One subsystem of AGORA2 Salmonella enterica subsp enterica serovar Enteritidis str CVM N202, a genome-scale metabolic model of Salmonella enterica subsp enterica serovar Enteritidis str CVM N202, version 2.01: 6 reactions and 12 genes.

- H+ + Oxaloacetate → CO2 + Pyruvate in the cytosol. Oxaloacetate Decarboxylase (EC 1.1.1.38, 1.1.1.40, 4.1.1.-, 4.1.1.3), encoded by (SEEEN202_RS39840 or SEEEN202_RS39820 or SEEEN202_RS35100) or (SEEEN202_RS35105 or SEEEN202_RS38115) or (SEEEN202_RS38120 or SEEEN202_RS35110). KEGG R00219; MetaNetX MNXR102097.
- ATP + H+ + Propionate → Propinol adenylate + Diphosphate in the cytosol. Propanoate:CoA ligase (AMP-forming) irreversible, encoded by SEEEN202_RS32365.
- Propinol adenylate + CoA ⇌ AMP + H+ + Propanoyl-CoA in the cytosol. Propinol Adenylate:Coa Ligase (AMP-Forming) Ec:6.2.1.17 Ec:6.2.1.1, encoded by SEEEN202_RS32365. MetaNetX MNXR5630.
- ATP + D-glycerate → 3-Phospho-D-glycerate + ADP + H+ in the cytosol. ATP:(R)-Glycerate 3-Phosphotransferase Ec:2.7.1.31, encoded by SEEEN202_RS37040 or SEEEN202_RS24995 or SEEEN202_RS44890. MetaNetX MNXR2756.
- Isocitrate + NADP+ ⇌ oxalatosuccinate(3-) + H+ + NADPH in the cytosol. Isocitrate:NADP+ Oxidoreductase (Decarboxylating) Ec:1.1.1.42, encoded by SEEEN202_RS27655. KEGG R01899; MetaNetX MNXR105340.
- oxalatosuccinate(3-) + H+ → 2-Oxoglutarate + CO2 in the cytosol. Oxalosuccinate:NADP+ Oxidoreductase (Decarboxylating) Ec:1.1.1.42, encoded by SEEEN202_RS27655. KEGG R00268; MetaNetX MNXR105305.

Genes: SEEEN202_RS39840, SEEEN202_RS39820, SEEEN202_RS35100, SEEEN202_RS35105, SEEEN202_RS38115, SEEEN202_RS38120, SEEEN202_RS35110, SEEEN202_RS27655, SEEEN202_RS32365, SEEEN202_RS37040, SEEEN202_RS24995, SEEEN202_RS44890

Subsystem: Unassigned